Arginine and proline metabolism in an organism or community that the file does not name
Subsystem of SRR9220434.asm1 (Gibbons-Lab/2021_microbiome_course_data), a genome-scale metabolic model of an organism or community that the file does not name. It holds 30 reactions and 20 genes.
The model file names no subsystems; reactions are grouped by the subsystem or pathway that their identifiers have in BiGG, VMH, KEGG or MetaCyc, so a group may be only a fragment of its pathway.

reaction | equation | compartment | EC | gene rule | PMID
ABTA: 4-aminobutyrate transaminase | 4-Aminobutanoate + 2-Oxoglutarate => L-Glutamate + Succinic semialdehyde | cytosol | 2.6.1.19 | k141_21_515 | -
ACGS: N-acetylglutamate synthase | Acetyl-CoA + L-Glutamate => N-Acetyl-L-glutamate + CoA + H+ | cytosol | 2.3.1.1 | k141_21_516 or k141_21_517 | -
ACGK: Acetylglutamate kinase | N-Acetyl-L-glutamate + ATP => N-Acetyl-L-glutamyl 5-phosphate + ADP | cytosol | 2.7.2.8 | k141_21_516 | -
AGPR: N-acetyl-g-glutamyl-phosphate reductase | N-Acetyl-L-glutamate 5-semialdehyde + NADP+ + Phosphate <=> N-Acetyl-L-glutamyl 5-phosphate + H+ + NADPH | cytosol | 1.2.1.38 | k141_21_518 | -
ACOTA: Acetylornithine transaminase | N2-Acetyl-L-ornithine + 2-Oxoglutarate <=> N-Acetyl-L-glutamate 5-semialdehyde + L-Glutamate | cytosol | 2.6.1.11 | k141_21_515 | -
GLU5K: Glutamate 5-kinase | ATP + L-Glutamate => ADP + L-Glutamate 5-phosphate | cytosol | 2.7.2.11 | k141_21_478 or k141_5_190 | -
G5SD: Glutamate-5-semialdehyde dehydrogenase | L-Glutamate 5-phosphate + H+ + NADPH => L-Glutamate 5-semialdehyde + NADP+ + Phosphate | cytosol | 1.2.1.41 | k141_21_478 | -
G5SADs: L-glutamate 5-semialdehyde dehydratase (spontaneous) | L-Glutamate 5-semialdehyde => 1-Pyrroline-5-carboxylate + H2O + H+ | cytosol | - | none (spontaneous) | -
P5CR: Pyrroline-5-carboxylate reductase | 1-Pyrroline-5-carboxylate + 2 H+ + NADPH => NADP+ + L-Proline | cytosol | 1.5.1.2 | k141_21_165 | -
P5CRx: Pyrroline-5-carboxylate reductase(nadh) | 1-Pyrroline-5-carboxylate + 2 H+ + NADH => NAD+ + L-Proline | cytosol | 1.5.1.2, 1.5.99.8 | k141_21_165 | -
ORNTA: Ornithine transaminase | 2-Oxoglutarate + Ornithine <=> L-Glutamate 5-semialdehyde + L-Glutamate | cytosol | 2.6.1.13 | k141_21_515 | -
G5SD2: Glutamate 5 semialdehyde dehydrogenase | L-Glutamate 5-phosphate + H+ + NADH => L-Glutamate 5-semialdehyde + NAD+ + Phosphate | cytosol | 1.2.1.41 | k141_21_478 | -
SSALx: Succinate-semialdehyde dehydrogenase (NAD) | H2O + NAD+ + Succinic semialdehyde => 2 H+ + NADH + Succinate | cytosol | 1.2.1.16, 1.2.1.24 | k141_5_110 | -
SSALy: Succinate-semialdehyde dehydrogenase (NADP) | H2O + NADP+ + Succinic semialdehyde => 2 H+ + NADPH + Succinate | cytosol | 1.2.1.16, 1.2.1.79 | k141_5_110 | -
ACODA: Acetylornithine deacetylase | N2-Acetyl-L-ornithine + H2O => Acetate + Ornithine | cytosol | 3.5.1.14, 3.5.1.16 | k141_16_20 or k141_21_517 | -
OCBT: Ornithine carbamoyltransferase | Carbamoyl phosphate + Ornithine <=> L-Citrulline + H+ + Phosphate | cytosol | 2.1.3.3 | k141_21_514 | -
ARGSS: Argininosuccinate synthase | L-Aspartate + ATP + L-Citrulline => AMP + N(omega)-(L-Arginino)succinate + H+ + Diphosphate | cytosol | 6.3.4.5 | k141_21_511 or k141_21_512 | -
ARGSL: Argininosuccinate lyase | N(omega)-(L-Arginino)succinate <=> L-Arginine + Fumarate | cytosol | 4.3.2.1 | k141_21_100 or k141_21_511 | -
ARUH: L Arginine pyruvate transaminase | L-Arginine + Pyruvate <=> 2-Oxoarginine + L-Alanine | cytosol | 2.6.1.84 | k141_8_19 | -
ADMDC: Adenosylmethionine decarboxylase | S-Adenosyl-L-methionine + H+ => S-Adenosylmethioninamine + CO2 | cytosol | 4.1.1.50 | - | -
SPMS: Spermidine synthase | S-Adenosylmethioninamine + Putrescine => 5-Methylthioadenosine + H+ + Spermidine | cytosol | 2.5.1.16 | - | -
MTAN: Methylthioadenosine nucleosidase | 5-Methylthioadenosine + H2O => 5-Methylthio-D-ribose + Adenine | cytosol | 3.2.2.16, 3.2.2.9 | k141_5_160 | -
MTRK: 5-methylthioribose kinase | 5-Methylthio-D-ribose + ATP => 5-Methylthio-5-deoxy-D-ribose 1-phosphate + ADP + H+ | cytosol | 2.7.1.100 | - | -
MTRI: 5-methylthioribose-1-phosphate isomerase | 5-Methylthio-5-deoxy-D-ribose 1-phosphate <=> 5-Methylthio-5-deoxy-D-ribulose 1-phosphate | cytosol | 5.3.1.23 | - | -
MDRPD: 5-Methylthio-5-deoxy-D-ribulose 1-phosphate dehydratase | 5-Methylthio-5-deoxy-D-ribulose 1-phosphate => 2,3-diketo-5-methylthio-1-phosphopentane + H2O | cytosol | 4.2.1.109 | - | -
CBPS: Carbamoyl-phosphate synthase (glutamine-hydrolysing) | 2 ATP + L-Glutamine + H2O + Bicarbonate => 2 ADP + Carbamoyl phosphate + L-Glutamate + 2 H+ + Phosphate | cytosol | 6.3.5.5 | k141_21_331 or k141_21_79 or k141_21_80 or (k141_21_79 and k141_21_80) or (k141_21_80 and k141_5_221) | -
EHGLAT: L erythro 4 Hydroxyglutamate2 oxoglutarate aminotransferase | 2-Oxoglutarate + L erythro 4 Hydroxyglutamate => 4 Hydroxy 2 oxoglutarate + L-Glutamate | cytosol | 2.6.1.23 | k141_5_189 | -
HPROb: L hydroxyproline reductase  NADP | L 1 Pyrroline 3 hydroxy 5 carboxylate + 2 H+ + NADPH <=> Trans 4 Hydroxy L proline + NADP+ | cytosol | 1.5.1.12, 1.5.1.2 | k141_21_165 | -
HPROx: Trans-4-Hydroxy-L-proline:NAD+ 5-oxidoreductase Arginine and proline metabolism EC:1.5.1.2 | Trans 4 Hydroxy L proline + NAD+ <=> L 1 Pyrroline 3 hydroxy 5 carboxylate + 2 H+ + NADH | cytosol | 1.5.1.12, 1.5.1.2 | k141_21_165 | -
PHCD: L-1-pyrroline-3-hydroxy-5-carboxylate dehydrogenase | L 1 Pyrroline 3 hydroxy 5 carboxylate + 2 H2O + NAD+ => L erythro 4 Hydroxyglutamate + H+ + NADH | cytosol | 1.2.1.88, 1.5.1.12 | - | -